374931.10 (emmamglass/PATHGENN): Phenylalanine, tyrosine and tryptophan biosynthesis
Organism: Haemophilus influenzae PittGG
18 reactions and 21 genes.
The model file names no subsystems; reactions are grouped by the subsystem or pathway that their identifiers have in BiGG, VMH, KEGG or MetaCyc, so a group may be only a fragment of its pathway.
Identifiers like hiq:CGSHiGG_06975 are KEGG genes, often of other species, which seem to stand in for this genome's matching genes.

- Shikimate + NADP ⇌ 3-Dehydroshikimate + NADPH + H+ in the cytosol. Shikimate 5-Dehydrogenase (EC 1.1.1.25, 1.1.1.282), encoded by hiq:CGSHiGG_06975 or hiq:CGSHiGG_06560.
- 5-Dehydroquinate ⇌ H2O + 3-Dehydroshikimate in the cytosol. 3-DEHYDROQUINATE-DEHYDRATASE-RXN (EC 4.2.1.10), encoded by hiq:CGSHiGG_08430.
- ATP + Shikimate ⇌ 3-phosphoshikimate + ADP + H+ in the cytosol. ATP:shikimate 3-phosphotransferase (EC 2.7.1.71), encoded by hin:HI0207.
- Phosphoenolpyruvate + 3-phosphoshikimate → Phosphate + 5-O--1-Carboxyvinyl-3-phosphoshikimate in the cytosol. 3-Phosphoshikimate 1-Carboxyvinyltransferase (EC 2.5.1.19), encoded by hiq:CGSHiGG_10170.
- 5-O--1-Carboxyvinyl-3-phosphoshikimate → Phosphate + Chorismate in the cytosol. Chorismate Synthase (EC 4.2.3.5), encoded by hiq:CGSHiGG_03590 or clap:NCTC11466_01257.
- Chorismate → Prephenate in the cytosol. Chorismate Mutase (EC 5.4.99.5), encoded by hiq:CGSHiGG_01505 or hiq:CGSHiGG_09385.
- Prephenate + H+ → H2O + CO2 + Phenylpyruvate in the cytosol. Prephenate Dehydratase (EC 4.2.1.51, 4.2.1.91), encoded by acio:EAG14_12045 or hiq:CGSHiGG_09385 or smac:SMDB11_3702.
- NAD + Prephenate → NADH + CO2 + p-hydroxyphenylpyruvate in the cytosol. Prephenate Dehydrogenase (EC 1.3.1.12), encoded by hiq:CGSHiGG_01505.
- L-Glutamine + Chorismate → Pyruvate + L-Glutamate + H+ + Anthranilate in the cytosol. ANS (EC 4.1.3.27), encoded by hiq:CGSHiGG_00695 or hiq:CGSHiGG_00700.
- Anthranilate + PRPP → N-5-phosphoribosyl-anthranilate + PPi + H+ in the cytosol. ANPRT (EC 2.4.2.18), encoded by daa:AKL17_1428 or hiq:CGSHiGG_00710.
- N-5-phosphoribosyl-anthranilate ⇌ 1-(2-carboxyphenylamino)-1-deoxyribulose 5-phosphate in the cytosol. Pra Isomerase (EC 5.3.1.24), encoded by hiq:CGSHiGG_00715.
- 1-(2-carboxyphenylamino)-1-deoxyribulose 5-phosphate + H+ → H2O + CO2 + Indoleglycerol phosphate in the cytosol. 1-(2-Carboxyphenylamino)-1-deoxy-D-ribulose-5-phosphate (EC 4.1.1.48), encoded by hiq:CGSHiGG_00715.
- Indoleglycerol phosphate ⇌ Glyceraldehyde3-phosphate + indol in the cytosol. (1S,2R)-1-C-(Indol-3-Yl)Glycerol 3-Phosphate D-Glyceraldehyde-3-Phosphate-Lyase (EC 4.1.2.8, 4.2.1.20), encoded by hiq:CGSHiGG_01030 or hiq:CGSHiGG_01025 or err:DVR09_11180.
- L-Serine + indol → H2O + L-Tryptophan in the cytosol. L-Serine hydro-lyase (adding indoleglycerol-phosphate) (EC 4.2.1.122, 4.2.1.20), encoded by hiq:CGSHiGG_01030 or hiq:CGSHiGG_01025 or err:DVR09_11180.
- NH3 + Chorismate → H2O + Pyruvate + H+ + Anthranilate in the cytosol. Chorismate Pyruvate-Lyase (Amino-Accepting; Anthranilate-Forming) (EC 4.1.3.27), encoded by hiq:CGSHiGG_00695 or hiq:CGSHiGG_00700.
- Pretyrosine + H+ → H2O + CO2 + L-Phenylalanine in the cytosol. L-Arogenate hydro-lyase (decarboxylating) (EC 4.2.1.51, 4.2.1.91), encoded by acio:EAG14_12045 or hiq:CGSHiGG_09385 or smac:SMDB11_3702.
- H2O + Phosphoenolpyruvate + D-Erythrose4-phosphate → DAHP + Phosphate in the cytosol. Dahpsyn-Rxn.N (EC 2.5.1.54, 4.1.2.15), encoded by hiq:CGSHiGG_00220.
- DAHP → 5-Dehydroquinate + Phosphate in the cytosol. 3-Dehydroquinate-Synthase-Rxn.D (EC 4.2.3.4), encoded by hiq:CGSHiGG_03655.